Valine, leucine, and isoleucine metabolism in Bacillus methanolicus MGA3
Subsystem of Bacillus methanolicus MGA3 (MSB4MCF/Microbial-Cell-Factories), a genome-scale metabolic model of Bacillus methanolicus MGA3. It holds 19 reactions and 13 genes.
The model file names no subsystems; reactions are grouped by the subsystem or pathway that their identifiers have in BiGG, VMH, KEGG or MetaCyc, so a group may be only a fragment of its pathway.

1. ketol-acid reductoisomerase (2,3-dihydroxy-3-methylbutanoate), EC 1.1.1.383, 1.1.1.86
   (R)-2,3-Dihydroxy-3-methylbutanoate + NADP+ <-> (S)-2-Acetolactate + H+ + NADPH  (cytosol)
   Genes: BMMGA3_RS12300

2. 3-isopropylmalate dehydrogenase, EC 1.1.1.85
   3-Carboxy-2-hydroxy-4-methylpentanoate + NAD+ -> 3-Carboxy-4-methyl-2-oxopentanoate + H+ + NADH  (cytosol)
   Genes: BMMGA3_RS12290

3. 2-Oxo-4-methyl-3-carboxypentanoate decarboxylation, EC 1.1.1.85
   3-Carboxy-4-methyl-2-oxopentanoate + H+ -> 4-Methyl-2-oxopentanoate + CO2  (cytosol)
   Genes: none (spontaneous)

4. leucine transaminase (irreversible), EC 2.6.1.42, 2.6.1.6, 2.6.1.67
   4-Methyl-2-oxopentanoate + L-Glutamate -> 2-Oxoglutarate + L-Leucine  (cytosol)
   Genes: BMMGA3_RS07690 or BMMGA3_RS12315

5. isoleucine transaminase, EC 2.6.1.42
   2-Oxoglutarate + L-Isoleucine <-> (S)-3-Methyl-2-oxopentanoate + L-Glutamate  (cytosol)
   Genes: BMMGA3_RS07690 or BMMGA3_RS12315

6. valine transaminase, EC 2.6.1.6, 2.6.1.42
   2-Oxoglutarate + L-Valine <-> 3-Methyl-2-oxobutanoate + L-Glutamate  (cytosol)
   Genes: BMMGA3_RS07690 or BMMGA3_RS12315

7. 2-isopropylmalate synthase, EC 2.3.3.13
   3-Methyl-2-oxobutanoate + Acetyl-CoA + H2O -> 3-Carboxy-3-hydroxy-4-methylpentanoate + CoA + H+  (cytosol)
   Genes: BMMGA3_RS12295

8. 2-isopropylmalate hydratase, EC 4.2.1.33
   2-Isopropylmaleate + H2O <-> 3-Carboxy-3-hydroxy-4-methylpentanoate  (cytosol)
   Genes: BMMGA3_RS12285 and BMMGA3_RS12280

9. Valine dehydrogenase, EC 1.4.1.23, 1.4.1.9
   H2O + NAD+ + L-Valine <-> 3-Methyl-2-oxobutanoate + H+ + NADH + Ammonium  (cytosol)
   Genes: BMMGA3_RS10900

10. Leucine transaminase, EC 2.6.1.42, 2.6.1.6, 2.6.1.67
   2-Oxoglutarate + L-Leucine <-> 4-Methyl-2-oxopentanoate + L-Glutamate  (cytosol)
   Genes: NEED_CURATION

11. L-leucine dehydrogenase, EC 1.4.1.9
   H2O + L-Leucine + NAD+ -> 4-Methyl-2-oxopentanoate + H+ + NADH + Ammonium  (cytosol)
   Genes: BMMGA3_RS10900

12. dihydroxy-acid dehydratase (2,3-dihydroxy-3-methylbutanoate), EC 4.2.1.9
   (R)-2,3-Dihydroxy-3-methylbutanoate -> 3-Methyl-2-oxobutanoate + H2O  (cytosol)
   Genes: BMMGA3_RS09855

13. L-threonine deaminase, EC 4.3.1.19
   L-Threonine -> 2-Oxobutanoate + Ammonium  (cytosol)
   Genes: BMMGA3_RS09815

14. _2-aceto-2-hydroxybutanoate synthase, EC 2.2.1.6
   2-Oxobutanoate + H+ + Pyruvate -> (S)-2-Aceto-2-hydroxybutanoate + CO2  (cytosol)
   Genes: BMMGA3_RS12310 and BMMGA3_RS12305

15. ketol-acid reductoisomerase (2-Acetolactate), EC 1.1.1.86
   (S)-2-Aceto-2-hydroxybutanoate + H+ + NADPH <-> (R)-2,3-Dihydroxy-3-methylpentanoate + NADP+  (cytosol)
   Genes: BMMGA3_RS12300

16. Dihydroxy-acid dehydratase (2,3-dihydroxy-3-methylpentanoate), EC 4.2.1.9
   (R)-2,3-Dihydroxy-3-methylpentanoate -> (S)-3-Methyl-2-oxopentanoate + H2O  (cytosol)
   Genes: BMMGA3_RS09855

17. 3-isopropylmalate dehydratase, EC 4.2.1.33
   3-Carboxy-2-hydroxy-4-methylpentanoate <-> 2-Isopropylmaleate + H2O  (cytosol)
   Genes: BMMGA3_RS12285 and BMMGA3_RS12280

18. acetolactate synthase, EC 2.2.1.6
   H+ + 2 Pyruvate -> (S)-2-Acetolactate + CO2  (cytosol)
   Genes: BMMGA3_RS12310 and BMMGA3_RS12305

19. Acyl CoA dehydrogenase  isobutyryl CoA, EC 1.3.99.2
   2 Isobutyryl-CoA + O2 -> 2 2-Methylprop-2-enoyl-CoA + 2 H2O  (cytosol)
   Genes: NEED_CURATION

Genes: BMMGA3_RS12295, BMMGA3_RS12300, BMMGA3_RS12290, BMMGA3_RS07690, BMMGA3_RS12315, BMMGA3_RS09855, BMMGA3_RS10900, BMMGA3_RS09815, BMMGA3_RS12310, BMMGA3_RS12305, BMMGA3_RS12285, BMMGA3_RS12280, NEED_CURATION